Lactobacillus brevis strain G101 (Tjmoutinho/Lactobacillus): Pantothenate and CoA biosynthesis
Organism: Levilactobacillus brevis
10 reactions and 7 genes.
The model file names no subsystems; reactions are grouped by the subsystem or pathway that their identifiers have in BiGG, VMH, KEGG or MetaCyc, so a group may be only a fragment of its pathway.

reaction | equation | compartment | EC | gene rule | PMID
rxn12510_c: ATP:pantothenate 4'-phosphotransferase | ATP + PAN <-> ADP + H+ + 4-phosphopantothenate | cytosol | 2.7.1.33 | 1580__SBML_DOTqSBML_DOT__peg_._1721 or 1580__SBML_DOTqSBML_DOT__peg_._1721 | -
rxn09177_c: (R)-4'-Phosphopantothenate:L-cysteine ligase | CTP + L-Cysteine + 4-phosphopantothenate -> PPi + CMP + 2 H+ + (R)-4'-Phosphopantothenoyl-L-cysteine | cytosol | 6.3.2.5 | 1580__SBML_DOTqSBML_DOT__peg_._1016 | -
rxn03047_c: ATP:pantothenate 4'-phosphotransferase | ATP + N-Pantothenoylcysteine <-> ADP + H+ + (R)-4'-Phosphopantothenoyl-L-cysteine | cytosol | 2.7.1.33 | 1580__SBML_DOTqSBML_DOT__peg_._1721 | -
rxn02341_c: N-[(R)-4'-Phosphopantothenoyl]-L-cysteine carboxy-lyase | H+ + (R)-4'-Phosphopantothenoyl-L-cysteine -> CO2 + Phosphopantetheine | cytosol | 4.1.1.36 | 1580__SBML_DOTqSBML_DOT__peg_._1016 and 1580__SBML_DOTqSBML_DOT__peg_._1016 | -
rxn02175_c: ATP:pantetheine-4'-phosphate adenylyltransferase | ATP + Phosphopantetheine <-> PPi + Dephospho-CoA | cytosol | 2.7.7.3 | 1580__SBML_DOTqSBML_DOT__peg_._1359 | -
rxn00100_c: ATP:dephospho-CoA 3'-phosphotransferase | ATP + Dephospho-CoA -> ADP + CoA + H+ | cytosol | 2.7.1.24 | 1580__SBML_DOTqSBML_DOT__peg_._943 | -
rxn02128_c: ATP:pantothenate 4'-phosphotransferase | ATP + Pantetheine <-> ADP + H+ + Phosphopantetheine | cytosol | 2.7.1.33, 2.7.1.34 | 1580__SBML_DOTqSBML_DOT__peg_._1721 | -
rxn12512_c: (R)-4'-Phosphopantothenate:L-cysteine ligase | ATP + L-Cysteine + 4-phosphopantothenate -> PPi + AMP + 2 H+ + (R)-4'-Phosphopantothenoyl-L-cysteine | cytosol | 6.3.2.5, 6.3.2.51 | 1580__SBML_DOTqSBML_DOT__peg_._1016 | -
rxn01790_c: (R)-Pantoate:NADP+ 2-oxidoreductase | NADP + Pantoate <-> NADPH + H+ + 2-Dehydropantoate | cytosol | 1.1.1.169 | (1580__SBML_DOTqSBML_DOT__peg_._2101 or 1580__SBML_DOTqSBML_DOT__peg_._2367 or 1580__SBML_DOTqSBML_DOT__peg_._2368) or (1580__SBML_DOTqSBML_DOT__peg_._2101 or 1580__SBML_DOTqSBML_DOT__peg_._2367 or 1580__SBML_DOTqSBML_DOT__peg_._2368) | -
rxn06023_c: CoA:apo-[acyl-carrier-protein] pantetheinephosphotransferase | CoA + apo-ACP -> Adenosine 3-5-bisphosphate + ACP | cytosol | 2.7.8.-, 2.7.8.7 | - | -